iCTH665 (maranasgroup/iCTH669): Exchange and demand reactions
Organism: an organism or community that the file does not name
79 reactions.

Boundary reactions, cytosol, leaves the system: biomass pseudometabolite.

Boundary reactions, extracellular space, leaves the system: S Adenosyl 4 methylthio 2 oxobutanoate c; D Methionine e; Adenine_e; Cytidine_e; Uridine_e; Putrescine_e; Guanosine_e; Thymidine_e; Spermidine_e; adenosylcobalamine aka vitain b12 aka coenzyme b12 aka Cobamamide; Ribose_e; CO2_e; Urea_e; H2S_e; L Alanine e; L Arginine e; L Asparagine e; L Aspartate e; L Cysteine e; L Glutamate e; L Glutamine e; Glycine_e; L Histidine e; L Isoleucine e; L Leucine e; L Lysine e; L Methionine e; L Phenylalanine e; L Proline e; L Serine e; L Threonine e; L Tryptophan e; L Tyrosine e; L Valine e; Acetate_e; Formate_e; L Lactate e; H2_e; Pyruvate_e; Succinate_e; L Malate e; S S 2 3 Butanediol e; BDOH_e; 5 Oxoproline e; Isobutyl alcohol e; Fumarate_e; Xylitol_e; Ethanol_e; 1-propanol; 2 methyl 1 butanol e; Glucose equivalents; L Fucose c; D Glucose c; Sorbitol_c; D Fructose c; Citrate_c; Thiamin_e; R-pantothenate; Niacin_e; Riboflavin_e.

Boundary reactions, extracellular space, enters the system: CELB_e.

Boundary reactions, extracellular space, both ways: H plus e; NH3_e; H2O_e; Ca2 plus e; Mg_e; K plus e; Sulfate_e; Phosphate_e; iron ion (3+ charge); Na plus e.

Boundary reactions, extracellular space, closed by default: Glucose 1 phosphate e; Cellotriose_e; Cellotetraose_e; Cellopentaose_e; Cellohexaose_e.

Boundary reactions, cytosol, closed by default: H2O_c; H2O_c.